A KEGG organism pathway
Organism: Rhodococcus gordoniae (Prokaryotes > Bacteria > Actinomycetota > Rhodococcus)
The steps and any description are KEGG's general ones. This genome's genes are matched to them by orthology.

## Reaction sequence 1
1) Pyruvate => (S)-2-Acetolactate. (S)-2-Acetolactate + CO2 <=> 2 Pyruvate (R00226, EC 2.2.1.6). Catalysed by acetolactate synthase I/II/III large subunit: NMQ04_13590; acetolactate synthase I/III small subunit: ilvN (NMQ04_13585).
2) (S)-2-Acetolactate <=> 3-Hydroxy-3-methyl-2-oxobutanoic acid (R05071, EC 1.1.1.86). Catalysed by ketol-acid reductoisomerase: ilvC (NMQ04_13580).
3) 3-Hydroxy-3-methyl-2-oxobutanoic acid => (R)-2,3-Dihydroxy-3-methylbutanoate. (R)-2,3-Dihydroxy-3-methylbutanoate + NADP+ <=> 3-Hydroxy-3-methyl-2-oxobutanoic acid + NADPH + H+ (R04440, EC 1.1.1.86). Catalysed by ketol-acid reductoisomerase: ilvC.
Alternative to steps 2-3: (S)-2-Acetolactate => (R)-2,3-Dihydroxy-3-methylbutanoate. (R)-2,3-Dihydroxy-3-methylbutanoate + NADP+ <=> (S)-2-Acetolactate + NADPH + H+ (R04439, EC 1.1.1.86). Catalysed by ketol-acid reductoisomerase: ilvC.
4) (R)-2,3-Dihydroxy-3-methylbutanoate => 3-Methyl-2-oxobutanoic acid. (R)-2,3-Dihydroxy-3-methylbutanoate <=> 3-Methyl-2-oxobutanoic acid + H2O (R04441, EC 4.2.1.9). Catalysed by dihydroxy-acid dehydratase: ilvD (NMQ04_13600), ilvD (NMQ04_18975).
5) 3-Methyl-2-oxobutanoic acid <=> L-Valine. L-Valine + 2-Oxoglutarate <=> 3-Methyl-2-oxobutanoic acid + L-Glutamate (R01214, EC 2.6.1.42). Catalysed by branched-chain amino acid aminotransferase: NMQ04_12905.
6) New starting compound: 2-Oxobutanoate => (S)-2-Aceto-2-hydroxybutanoate. Pyruvate + 2-Oxobutanoate <=> (S)-2-Aceto-2-hydroxybutanoate + CO2 (R08648, EC 2.2.1.6). Catalysed by acetolactate synthase I/II/III large subunit: NMQ04_13590; acetolactate synthase I/III small subunit: ilvN.
7) (S)-2-Aceto-2-hydroxybutanoate <=> (R)-3-Hydroxy-3-methyl-2-oxopentanoate (R05069, EC 1.1.1.86). Catalysed by ketol-acid reductoisomerase: ilvC.
8) (R)-3-Hydroxy-3-methyl-2-oxopentanoate => (R)-2,3-Dihydroxy-3-methylpentanoate. (R)-2,3-Dihydroxy-3-methylpentanoate + NADP+ <=> (R)-3-Hydroxy-3-methyl-2-oxopentanoate + NADPH + H+ (R05068, EC 1.1.1.86). Catalysed by ketol-acid reductoisomerase: ilvC.
9) (R)-2,3-Dihydroxy-3-methylpentanoate => (S)-3-Methyl-2-oxopentanoic acid. (R)-2,3-Dihydroxy-3-methylpentanoate <=> (S)-3-Methyl-2-oxopentanoic acid + H2O (R05070, EC 4.2.1.9). Catalysed by dihydroxy-acid dehydratase: ilvD.
10) (S)-3-Methyl-2-oxopentanoic acid <=> L-Isoleucine. L-Isoleucine + 2-Oxoglutarate <=> (S)-3-Methyl-2-oxopentanoic acid + L-Glutamate (R02199, EC 2.6.1.42). Catalysed by branched-chain amino acid aminotransferase: NMQ04_12905.

## Reaction sequence 2
1) Oxaloacetate + Acetyl-CoA => Citrate. Citrate + CoA <=> Acetyl-CoA + H2O + Oxaloacetate (R00351, EC 2.3.3.1, 2.3.3.5). Catalysed by citrate synthase: NMQ04_04065, NMQ04_04080; 2-methylcitrate synthase: NMQ04_17080.
2) Citrate => Isocitrate. Citrate <=> cis-Aconitate + H2O (R01325, EC 4.2.1.3). Catalysed by aconitate hydratase A / 2-methylisocitrate dehydratase: NMQ04_06610, acnA (NMQ04_09985). Then: Isocitrate <=> cis-Aconitate + H2O (R01900, EC 4.2.1.3). Catalysed by aconitate hydratase A / 2-methylisocitrate dehydratase: NMQ04_06610, acnA. Alternatively: Citrate <=> Isocitrate (R01324, EC 4.2.1.3). Catalysed by aconitate hydratase A / 2-methylisocitrate dehydratase: NMQ04_06610, acnA.
3) Isocitrate => 2-Oxoglutarate. Isocitrate + NADP+ <=> Oxalosuccinate + NADPH + H+ (R01899, EC 1.1.1.42). Catalysed by isocitrate dehydrogenase: NMQ04_14845, NMQ04_21860. Then: Oxalosuccinate <=> 2-Oxoglutarate + CO2 (R00268, EC 1.1.1.42). Catalysed by isocitrate dehydrogenase: NMQ04_14845, NMQ04_21860. Alternatively: Isocitrate + NADP+ <=> 2-Oxoglutarate + CO2 + NADPH + H+ (R00267, EC 1.1.1.42). Catalysed by isocitrate dehydrogenase: NMQ04_14845, NMQ04_21860.

## Reaction sequence 3
1) L-Glutamate => N-Acetyl-L-glutamate. Acetyl-CoA + L-Glutamate <=> CoA + N-Acetyl-L-glutamate (R00259, EC 2.3.1.1). Catalysed by amino-acid N-acetyltransferase: NMQ04_08835; glutamate N-acetyltransferase / amino-acid N-acetyltransferase: argJ (NMQ04_11745); N-acetylglutamate synthase: NMQ04_16780.
2) N-Acetyl-L-glutamate => N-Acetyl-L-glutamate 5-phosphate. ATP + N-Acetyl-L-glutamate <=> ADP + N-Acetyl-L-glutamate 5-phosphate (R02649, EC 2.7.2.8). Catalysed by acetylglutamate kinase: argB (NMQ04_11740).
3) N-Acetyl-L-glutamate 5-phosphate => N-Acetyl-L-glutamate 5-semialdehyde. N-Acetyl-L-glutamate 5-semialdehyde + Orthophosphate + NADP+ <=> N-Acetyl-L-glutamate 5-phosphate + NADPH + H+ (R03443, EC 1.2.1.38). Catalysed by N-acetyl-gamma-glutamyl-phosphate reductase: argC (NMQ04_11750).
4) N-Acetyl-L-glutamate 5-semialdehyde => N-Acetylornithine. N-Acetylornithine + 2-Oxoglutarate <=> N-Acetyl-L-glutamate 5-semialdehyde + L-Glutamate (R02283, EC 2.6.1.11). Catalysed by acetylornithine/N-succinyldiaminopimelate aminotransferase: NMQ04_11735.
5) N-Acetylornithine => L-Ornithine. N-Acetylornithine + L-Glutamate <=> L-Ornithine + N-Acetyl-L-glutamate (R02282, EC 2.3.1.35). Catalysed by glutamate N-acetyltransferase / amino-acid N-acetyltransferase: argJ.

## Reaction sequence 4
1) 3-Methyl-2-oxobutanoic acid + Acetyl-CoA => alpha-Isopropylmalate. alpha-Isopropylmalate + CoA <=> Acetyl-CoA + 3-Methyl-2-oxobutanoic acid + H2O (R01213, EC 2.3.3.13). Catalysed by 2-isopropylmalate synthase: leuA (NMQ04_01825), NMQ04_19810.
2) alpha-Isopropylmalate => (2R,3S)-3-Isopropylmalate. alpha-Isopropylmalate <=> 2-Isopropylmaleate + H2O (R03968, EC 4.2.1.33). Catalysed by 3-isopropylmalate/(R)-2-methylmalate dehydratase large subunit: leuC (NMQ04_13525); 3-isopropylmalate/(R)-2-methylmalate dehydratase small subunit: leuD (NMQ04_13520). Then: (2R,3S)-3-Isopropylmalate <=> 2-Isopropylmaleate + H2O (R04001, EC 4.2.1.33). Catalysed by 3-isopropylmalate/(R)-2-methylmalate dehydratase large subunit: leuC; 3-isopropylmalate/(R)-2-methylmalate dehydratase small subunit: leuD.
3) (2R,3S)-3-Isopropylmalate => 4-Methyl-2-oxopentanoate. (2R,3S)-3-Isopropylmalate + NAD+ <=> (2S)-2-Isopropyl-3-oxosuccinate + NADH + H+ (R04426, EC 1.1.1.85). Catalysed by 3-isopropylmalate dehydrogenase: NMQ04_11910, NMQ04_13570. Then: 4-Methyl-2-oxopentanoate + CO2 <=> (2S)-2-Isopropyl-3-oxosuccinate (R01652). Non-enzymatic.

## Reaction sequence 5
1) L-Aspartate => 4-Phospho-L-aspartate. ATP + L-Aspartate <=> ADP + 4-Phospho-L-aspartate (R00480, EC 2.7.2.4). Catalysed by aspartate kinase: NMQ04_01830.
2) 4-Phospho-L-aspartate => L-Aspartate 4-semialdehyde. L-Aspartate 4-semialdehyde + Orthophosphate + NADP+ <=> 4-Phospho-L-aspartate + NADPH + H+ (R02291, EC 1.2.1.11). Catalysed by aspartate-semialdehyde dehydrogenase: NMQ04_01835.
3) L-Aspartate 4-semialdehyde => L-2,4-Diaminobutanoate. L-Glutamate + L-Aspartate 4-semialdehyde <=> 2-Oxoglutarate + L-2,4-Diaminobutanoate (R06977, EC 2.6.1.76). Catalysed by diaminobutyrate-2-oxoglutarate transaminase: ectB (NMQ04_08200).
4) L-2,4-Diaminobutanoate => N(gamma)-Acetyldiaminobutyrate. L-2,4-Diaminobutanoate + Acetyl-CoA <=> N(gamma)-Acetyldiaminobutyrate + CoA (R06978, EC 2.3.1.178). Catalysed by L-2,4-diaminobutyric acid acetyltransferase: ectA (NMQ04_08205).
5) N(gamma)-Acetyldiaminobutyrate => Ectoine. N(gamma)-Acetyldiaminobutyrate <=> H2O + Ectoine (R06979, EC 4.2.1.108). Catalysed by L-ectoine synthase: NMQ04_08195.

## Reaction sequence 6 (genes listed for only part of it)
1) Pyruvate => (R)-2-Methylmalate. Reaction R07399. No gene is listed for this step.
2) (R)-2-Methylmalate => 2-Methylmaleate. (R)-2-Methylmalate <=> 2-Methylmaleate + H2O (R03896, EC 4.2.1.35). Catalysed by 3-isopropylmalate/(R)-2-methylmalate dehydratase large subunit: leuC; 3-isopropylmalate/(R)-2-methylmalate dehydratase small subunit: leuD.
3) 2-Methylmaleate => D-erythro-3-Methylmalate. 2-Methylmaleate + H2O <=> D-erythro-3-Methylmalate (R03898, EC 4.2.1.35). Catalysed by 3-isopropylmalate/(R)-2-methylmalate dehydratase large subunit: leuC; 3-isopropylmalate/(R)-2-methylmalate dehydratase small subunit: leuD.
4) D-erythro-3-Methylmalate => 2-Oxobutanoate. 2-Oxobutanoate + CO2 + NADH + H+ <=> D-erythro-3-Methylmalate + NAD+ (R00994, EC 1.1.1.85). Catalysed by 3-isopropylmalate dehydrogenase: NMQ04_11910, NMQ04_13570.

## Further reactions
2-Oxoglutarate <=> L-Glutamate. L-Alanine + 2-Oxoglutarate <=> Pyruvate + L-Glutamate (R00258, EC 2.6.1.2). Catalysed by alanine-synthesizing transaminase: NMQ04_17580, NMQ04_21855.
Links 2-Oxoglutarate + L-Phenylalanine and L-Glutamate + Phenylpyruvate. L-Phenylalanine + 2-Oxoglutarate <=> Phenylpyruvate + L-Glutamate (R00694, EC 2.6.1.1). Catalysed by aspartate aminotransferase: NMQ04_22230.
Links 2-Oxoglutarate + L-Tyrosine and L-Glutamate + 3-(4-Hydroxyphenyl)pyruvate. L-Tyrosine + 2-Oxoglutarate <=> 3-(4-Hydroxyphenyl)pyruvate + L-Glutamate (R00734, EC 2.6.1.1). Catalysed by aspartate aminotransferase: NMQ04_22230.
2-Oxoglutarate => Succinyl-CoA. 2 Reduced ferredoxin + Succinyl-CoA + CO2 + 2 H+ <=> 2 Oxidized ferredoxin + 2-Oxoglutarate + CoA (R01197, EC 1.2.7.11, 1.2.7.3). Catalysed by 2-oxoglutarate/2-oxoacid ferredoxin oxidoreductase subunit alpha: NMQ04_18610; 2-oxoglutarate/2-oxoacid ferredoxin oxidoreductase subunit beta: NMQ04_18605.
2-Oxoglutarate => Succinyl-CoA. 2-Oxoglutarate + CoA + NAD+ <=> Succinyl-CoA + CO2 + NADH + H+ (R08549, EC 1.2.1.105). Catalysed by dihydrolipoyl dehydrogenase: lpdA (NMQ04_16575); multifunctional 2-oxoglutarate metabolism enzyme: NMQ04_06110.
2-Oxoadipate => Glutaryl-CoA. 2-Oxoadipate + CoA + NAD+ <=> Glutaryl-CoA + CO2 + NADH + H+ (R01933, EC 1.2.1.-). Catalysed by dihydrolipoyl dehydrogenase: lpdA.
Pyruvate => Acetyl-CoA. Pyruvate + CoA + NAD+ <=> Acetyl-CoA + CO2 + NADH + H+ (R00209, EC 1.2.1.104). Catalysed by pyruvate dehydrogenase E1 component: aceE (NMQ04_13070); dihydrolipoyl dehydrogenase: lpdA; pyruvate dehydrogenase E2 component (dihydrolipoyllysine-residue acetyltransferase): sucB (NMQ04_12920).
Pyruvate => Acetyl-CoA. 2 Reduced ferredoxin + Acetyl-CoA + CO2 + 2 H+ <=> 2 Oxidized ferredoxin + Pyruvate + CoA (R01196, EC 1.2.7.11). Catalysed by 2-oxoglutarate/2-oxoacid ferredoxin oxidoreductase subunit alpha: NMQ04_18610; 2-oxoglutarate/2-oxoacid ferredoxin oxidoreductase subunit beta: NMQ04_18605.
3-Methyl-2-oxobutanoic acid => 2-Methylpropanoyl-CoA. 3-Methyl-2-oxobutanoic acid + CoA + NAD+ <=> 2-Methylpropanoyl-CoA + CO2 + NADH + H+ (R01210, EC 1.2.1.25). Catalysed by 2-oxoisovalerate dehydrogenase E1 component subunit alpha: pdhA (NMQ04_07200); 2-oxoisovalerate dehydrogenase E1 component subunit beta: NMQ04_07195; dihydrolipoyl dehydrogenase: lpdA; 2-oxoisovalerate dehydrogenase E2 component (dihydrolipoyl transacylase): NMQ04_07190; 2-oxoisovalerate dehydrogenase E1 component: NMQ04_18230.
2-Oxobutanoate <=> (S)-2-Aminobutanoate. (S)-2-Aminobutanoate + 2-Oxoglutarate <=> 2-Oxobutanoate + L-Glutamate (R10991, EC 2.6.1.42). Catalysed by branched-chain amino acid aminotransferase: NMQ04_12905.
(S)-3-Methyl-2-oxopentanoic acid => (S)-2-Methylbutanoyl-CoA. (S)-3-Methyl-2-oxopentanoic acid + CoA + NAD+ <=> (S)-2-Methylbutanoyl-CoA + CO2 + NADH + H+ (R03171, EC 1.2.1.25). Catalysed by 2-oxoisovalerate dehydrogenase E1 component subunit alpha: pdhA; 2-oxoisovalerate dehydrogenase E1 component subunit beta: NMQ04_07195; dihydrolipoyl dehydrogenase: lpdA; 2-oxoisovalerate dehydrogenase E2 component (dihydrolipoyl transacylase): NMQ04_07190; 2-oxoisovalerate dehydrogenase E1 component: NMQ04_18230.
Oxaloacetate <=> L-Aspartate. L-Aspartate + 2-Oxoglutarate <=> Oxaloacetate + L-Glutamate (R00355, EC 2.6.1.1). Catalysed by aspartate aminotransferase: NMQ04_22230.
alpha-Isopropylmalate => (2R,3S)-3-Isopropylmalate. (2R,3S)-3-Isopropylmalate <=> alpha-Isopropylmalate (R10170, EC 4.2.1.33). Catalysed by 3-isopropylmalate/(R)-2-methylmalate dehydratase large subunit: leuC; 3-isopropylmalate/(R)-2-methylmalate dehydratase small subunit: leuD.
(2R,3S)-3-Isopropylmalate => 4-Methyl-2-oxopentanoate. (2R,3S)-3-Isopropylmalate + NAD+ <=> 4-Methyl-2-oxopentanoate + CO2 + NADH + H+ (R10052, EC 1.1.1.85). Catalysed by 3-isopropylmalate dehydrogenase: NMQ04_11910, NMQ04_13570.
4-Methyl-2-oxopentanoate <=> L-Leucine. L-Leucine + 2-Oxoglutarate <=> 4-Methyl-2-oxopentanoate + L-Glutamate (R01090, EC 2.6.1.42). Catalysed by branched-chain amino acid aminotransferase: NMQ04_12905.
4-Methyl-2-oxopentanoate => 3-Methylbutanoyl-CoA. 4-Methyl-2-oxopentanoate + CoA + NAD+ <=> 3-Methylbutanoyl-CoA + CO2 + NADH + H+ (R01651, EC 1.2.1.25). Catalysed by 2-oxoisovalerate dehydrogenase E1 component subunit alpha: pdhA; 2-oxoisovalerate dehydrogenase E1 component subunit beta: NMQ04_07195; dihydrolipoyl dehydrogenase: lpdA; 2-oxoisovalerate dehydrogenase E2 component (dihydrolipoyl transacylase): NMQ04_07190; 2-oxoisovalerate dehydrogenase E1 component: NMQ04_18230.
2-(2'-Methylthio)ethylmalic acid <=> 3-(2'-Methylthio)ethylmalic acid (R08620, EC 4.2.1.170). Catalysed by 3-isopropylmalate/(R)-2-methylmalate dehydratase large subunit: leuC.
Links 2-Oxo-5-methylthiopentanoic acid and Homomethionine. 2-Oxo-5-methylthiopentanoic acid + L-Amino acid <=> Homomethionine + 2-Oxo acid (R08622, EC 2.6.1.-). Catalysed by branched-chain amino acid aminotransferase: NMQ04_12905.
2-(3'-Methylthio)propylmalic acid <=> 3-(3'-Methylthio)propylmalic acid (R08624, EC 4.2.1.170). Catalysed by 3-isopropylmalate/(R)-2-methylmalate dehydratase large subunit: leuC.
Links 2-Oxo-6-methylthiohexanoic acid and Dihomomethionine. 2-Oxo-6-methylthiohexanoic acid + L-Amino acid <=> Dihomomethionine + 2-Oxo acid (R08626, EC 2.6.1.-). Catalysed by branched-chain amino acid aminotransferase: NMQ04_12905.
2-(4'-Methylthio)butylmalic acid <=> 3-(4'-Methylthio)butylmalic acid (R08628, EC 4.2.1.170). Catalysed by 3-isopropylmalate/(R)-2-methylmalate dehydratase large subunit: leuC.
2-(5'-Methylthio)pentylmalic acid <=> 3-(5'-Methylthio)pentylmalic acid (R08634, EC 4.2.1.170). Catalysed by 3-isopropylmalate/(R)-2-methylmalate dehydratase large subunit: leuC.
2-(6'-Methylthio)hexylmalic acid <=> 3-(6'-Methylthio)hexylmalic acid (R08641, EC 4.2.1.170). Catalysed by 3-isopropylmalate/(R)-2-methylmalate dehydratase large subunit: leuC.
2-(7'-Methylthio)heptylmalic acid <=> 3-(7'-Methylthio)heptylmalic acid (R08645, EC 4.2.1.170). Catalysed by 3-isopropylmalate/(R)-2-methylmalate dehydratase large subunit: leuC.

This pathway is 2-Oxocarboxylic acid metabolism - Rhodococcus gordoniae.
KEGG pathway rgor01210
Class: Pathway map

2-Oxocarboxylic acids, also called 2-oxo acids and alpha-keto acids, are the most elementary set of metabolites that includes pyruvate (2-oxopropanoate), 2-oxobutanoate, oxaloacetate (2-oxosuccinate) and 2-oxoglutarate. This diagram illustrates the architecture of chain extension and modification reaction modules for 2-oxocarboxylic acids. The chain extension module RM001 is a tricarboxylic pathway where acetyl-CoA derived carbon is used to extend the chain length by one. The chain modification modules RM002 (including RM032) and RM033, together with a reductive amination step (RC00006 or RC00036), generate basic and branched-chain amino acids, respectively. The modification module RM030 is used in the biosynthesis of glucosinolates, a class of plant secondary metabolites, for conversion to oxime followed by addition of thio-glucose moiety. Furthermore, the chain extension from 2-oxoadipate to 2-oxosuberate is followed by coenzyme B biosynthesis in methonogenic archaea.

## Modules complete in this genome
Valine/isoleucine biosynthesis, pyruvate => valine / 2-oxobutanoate => isoleucine (M00019)
Ornithine biosynthesis, glutamate => ornithine (M00028)
Ectoine biosynthesis, aspartate => ectoine (M00033)
Citrate cycle, first carbon oxidation, oxaloacetate => 2-oxoglutarate (M00010)
Citrate cycle, second carbon oxidation, 2-oxoglutarate => oxaloacetate (M00011)
Leucine biosynthesis, 2-oxoisovalerate => 2-oxoisocaproate (M00432)
Pyruvate oxidation, pyruvate => acetyl-CoA (M00307)
